One subsystem of AGORA2 Bacillus cereus F837, a genome-scale metabolic model of Bacillus cereus F837, version 2.01: 7 reactions and 16 genes.

reaction | equation | compartment | EC | gene rule | PMID
2-dehydro-3-deoxy-6-phosphogalactonate aldolase | 2-Dehydro-3-deoxy-D-galactonate 6-phosphate <-> Glyceraldehyde 3-phosphate + Pyruvate | cytosol | 4.1.2.21 | WP_000532258.1 or WP_000358063.1 or BCF_RS00410 | -
Galactose-1-Phosphate Uridylyltransferase | D-galactopyranose 1-phosphate + H+ + UTP <-> Diphosphate + UDP-D-galactose(2-) | cytosol | 2.7.7.10, 2.7.7.64 | BCF_RS01275 | -
UDPglucose 4-Epimerase | UDPglucose <-> UDP-D-galactose(2-) | cytosol | 5.1.3.2 | WP_000996159.1 or BCF_RS25975 or BCF_RS26910 or WP_000723139.1 or WP_041184321.1 or BCF_RS05835 | -
UTP-Glucose-1-Phosphate Uridylyltransferase | D-Glucose 1-phosphate + H+ + UTP <-> Diphosphate + UDPglucose | cytosol | 2.7.7.9 | BCF_RS26035 or WP_000832654.1 or BCF_RS24285 or WP_000757785.1 | -
3-Ketolactose galactohydrolase | 3-Ketolactose + H2O <-> 3-Keto-beta-D-galactose + beta D-glucose | cytosol | - | BCF_RS01670 | -
b-galactosidase | H2O + Lactose -> D-Galactose + D-glucose | cytosol | 3.2.1.23 | BCF_RS01670 or BCF_RS01670 | -
1,4-Lactone hydroxyacylhydrolase | 1,4-Lactone + H2O <-> 4-Hydroxyacid + H+ | cytosol | - | WP_001254063.1 | -

Subsystem: Galactose metabolism